Glycine, serine and threonine metabolism in Gardnerella vaginalis JCP8481B
Subsystem of 1261070.4 (emmamglass/Gardnerella_Pangenome), a genome-scale metabolic model of Gardnerella vaginalis JCP8481B. It holds 13 reactions and 13 genes.
The model file names no subsystems; reactions are grouped by the subsystem or pathway that their identifiers have in BiGG, VMH, KEGG or MetaCyc, so a group may be only a fragment of its pathway.
The model names genes by KEGG entries, such as gva:HMPREF0424_0898. These are probably homologs, not this organism's own genes.

reaction | equation | compartment | EC | gene rule | PMID
L-O-Phosphoserine phosphohydrolase | phosphoserine + H2O -> L-Serine + Phosphate | cytosol | 3.1.3.3 | gva:HMPREF0424_0898 | -
5,10-Methylenetetrahydrofolate:glycine hydroxymethyltransferase | L-Serine + Tetrahydrofolate <-> H2O + Glycine + 5-10-Methylenetetrahydrofolate | cytosol | 2.1.2.1 | emt:CPZ25_004365 | -
L-Serine Ammonia-Lyase | L-Serine -> NH3 + Pyruvate | cytosol | 4.2.1.13, 4.3.1.17, 4.3.1.19 | gva:HMPREF0424_0569 | -
Tryptophan Synthase | L-Serine + Indoleglycerol phosphate <-> H2O + L-Tryptophan + Glyceraldehyde3-phosphate | cytosol | 4.2.1.20 | gva:HMPREF0424_1349 | -
L-Serine Hydro-Lyase (Adding Homocysteine; L-Cystathionine-Forming) | L-Serine + Homocysteine <-> (2R)-2-azaniumyl-4-{[(2R)-2-azaniumyl-2-carboxylatoethyl]sulfanyl}butanoate + H2O | cytosol | 4.2.1.22 | - | -
Aspartate Kinase | ATP + L-Aspartate <-> ADP + 4-Phospho-L-aspartate | cytosol | 2.7.2.4 | gvg:HMPREF0421_20042 or blo:BL0493 | -
Aspartate-Semialdehyde Dehydrogenase | 4-Phospho-L-aspartate + NADPH + H+ <-> L-Aspartate4-semialdehyde + NADP + Phosphate | cytosol | 1.2.1.11 | kci:CKCE_0405 or gva:HMPREF0424_0130 | -
L-2,4-diaminobutyrate:2-oxoglutarate 4-aminotransferase | L-Glutamate + L-Aspartate4-semialdehyde <-> L-2,4-Diaminobutyrate + 2-Oxoglutarate | cytosol | 2.6.1.-, 2.6.1.76 | mmob:F6R98_00885 | -
Homoserine Dehydrogenase | NAD + L-Homoserine <-> NADH + H+ + L-Aspartate4-semialdehyde | cytosol | 1.1.1.3 | gva:HMPREF0424_1231 | -
Homoserine Dehydrogenase | NADP + L-Homoserine <-> NADPH + H+ + L-Aspartate4-semialdehyde | cytosol | 1.1.1.3 | gva:HMPREF0424_1231 | -
ATP:L-homoserine O-phosphotransferase | L-Homoserine + ATP -> O-Phospho-L-homoserine + ADP + H+ | cytosol | 2.7.1.39 | gva:HMPREF0424_1230 | -
O-Phospho-L-homoserine phospho-lyase (adding water) | H2O + O-Phospho-L-homoserine -> Phosphate + L-Threonine | cytosol | 4.2.3.1, 4.2.99.2 | gva:HMPREF0424_1019 | -
Creatine amidinohydrolase | Creatine + H2O -> Urea + Sarcosine | cytosol | 3.5.3.3 | bph:Bphy_6284 | -

Genes: gva:HMPREF0424_0898, kci:CKCE_0405, gva:HMPREF0424_0130, emt:CPZ25_004365, gvg:HMPREF0421_20042, blo:BL0493, gva:HMPREF0424_1230, gva:HMPREF0424_0569, gva:HMPREF0424_1019, mmob:F6R98_00885, bph:Bphy_6284, gva:HMPREF0424_1231, gva:HMPREF0424_1349